459 (emmaatlls/git_repository_emma): Fructose and mannose metabolism
Organism: an organism or community that the file does not name
3 reactions and 7 genes.
The model file names no subsystems; reactions are grouped by the subsystem or pathway that their identifiers have in BiGG, VMH, KEGG or MetaCyc, so a group may be only a fragment of its pathway.

- D-Fructose 1-phosphate <-> Dihydroxyacetone phosphate + D-Glyceraldehyde in the cytosol. D Fructose 1 phosphate D glyceraldehyde 3 phosphate lyase (EC 4.1.2.13), encoded by FOINLA_01981 or FOINLA_06492 or FOINLA_07165.
- GTP + H+ + D-Mannose 1-phosphate -> GDP-D-mannose + Diphosphate in the cytosol. Mannose 1 phosphate guanylyltransferase (EC 2.7.7.13), encoded by FOINLA_02309 or FOINLA_02602.
- Nicotinamide adenine dinucleotide + D-Sorbitol -> D-Fructose + H+ + Nicotinamide adenine dinucleotide - reduced in the cytosol. D sorbitol dehydrogenase  D fructose producing (EC 1.1.1.14, 1.1.1.15), encoded by FOINLA_00192 or FOINLA_00971.

Genes: FOINLA_01981, FOINLA_06492, FOINLA_07165, FOINLA_02309, FOINLA_02602, FOINLA_00192, FOINLA_00971